Cardiolipin Biosynthesis CL(i-12:0/i-17:0/i-24:0/i-24:0) (SMP0053000, PW053908)

Organism: Homo sapiens
Category: Disease

Description
Cardiolipin (CL) is an important component of the inner mitochondrial membrane where it constitutes about 20% of the total lipid composition. It is essential for the optimal function of numerous enzymes that are involved in mitochondrial energy metabolism. (Wikipedia) Cardiolipin biosynthesis occurs mainly in the mitochondria, but there also exists an alternative synthesis route for CDP-diacylglycerol that takes place in the endoplasmic reticulum. This second route may supplement this pathway. All membrane-localized enzymes are coloured dark green in the image. First, dihydroxyacetone phosphate (or glycerone phosphate) from glycolysis is used by the cytosolic enzyme glycerol-3-phosphate dehydrogenase [NAD(+)] to synthesize sn-glycerol 3-phosphate. Second, the mitochondrial outer membrane enzyme glycerol-3-phosphate acyltransferase esterifies an acyl-group to the sn-1 position of sn-glycerol 3-phosphate to form 1-acyl-sn-glycerol 3-phosphate (lysophosphatidic acid or LPA). Third, the enzyme 1-acyl-sn-glycerol-3-phosphate acyltransferase converts LPA into phosphatidic acid (PA or 1,2-diacyl-sn-glycerol 3-phosphate) by esterifying an acyl-group to the sn-2 position of the glycerol backbone. PA is then transferred to the inner mitochondrial membrane to continue cardiolipin synthesis. Fourth, magnesium-dependent phosphatidate cytidylyltransferase catalyzes the conversion of PA into CDP-diacylglycerol. Fifth, CDP-diacylglycerol--glycerol-3-phosphate 3-phosphatidyltransferase synthesizes phosphatidylglycerophosphate (PGP). Sixth, phosphatidylglycerophosphatase and protein-tyrosine phosphatase dephosphorylates PGP to form phosphatidylglycerol (PG). Last, cardiolipin synthase catalyzes the synthesis of cardiolipin by transferring a phosphatidyl group from a second CDP-diacylglycerol to PG. It requires a divalent metal cation cofactor. Newly synthesized cardiolipins undergo remodeling, a process carried out by the enzyme tafazzin. A mutated tafazzin gene disrupts this post-synthetic remodeling and causes Barth syndrome (BTHS), an X-linked human disease (PMID: 16973164). BTHS patients seem to lack acyl specificity and consequently, many potential cardiolipin species can exist (PMID: 16226238).

Proteins
Phosphatidate cytidylyltransferase 2 (CDS2, O95674); Cardiolipin synthase (CRLS1, Q9UJA2); CDP-diacylglycerol--glycerol-3-phosphate 3-phosphatidyltransferase, mitochondrial (PGS1, Q32NB8); Glycerol-3-phosphate acyltransferase 1, mitochondrial (GPAM, Q9HCL2); Glycerol-3-phosphate dehydrogenase [NAD(+)], cytoplasmic (GPD1, P21695); Phosphatidylglycerophosphatase and protein-tyrosine phosphatase 1 (PTPMT1, Q8WUK0); 1-acyl-sn-glycerol-3-phosphate acyltransferase epsilon (AGPAT5, Q9NUQ2)

Metabolites
CDP-DG(i-12:0/i-17:0); CDP-DG(i-24:0/i-24:0); CL(i-12:0/i-17:0/i-24:0/i-24:0); Coenzyme A; Cytidine monophosphate; Cytidine triphosphate; Dihydroxyacetone phosphate; Glycerol 3-phosphate; Hydrogen Ion; Isododecanoyl-CoA; Isoheptadecanoyl-CoA; LPA(i-12:0/0:0); NAD; NADH; PA(i-12:0/i-17:0); PG(i-12:0/i-17:0); PGP(i-12:0/i-17:0); Phosphate; Pyrophosphate; Water

Reactions and transport
1. NADH + Dihydroxyacetone phosphate + Hydrogen Ion => NAD + Glycerol 3-phosphate; catalyst: Glycerol-3-phosphate dehydrogenase [NAD(+)], cytoplasmic (GPD1)
2. Isododecanoyl-CoA + Glycerol 3-phosphate => Coenzyme A + LPA(i-12:0/0:0); catalyst: Glycerol-3-phosphate acyltransferase 1, mitochondrial (GPAM)
3. LPA(i-12:0/0:0) + Isoheptadecanoyl-CoA => Coenzyme A + PA(i-12:0/i-17:0); catalyst: 1-acyl-sn-glycerol-3-phosphate acyltransferase epsilon (AGPAT5)
4. Cytidine triphosphate + PA(i-12:0/i-17:0) => CDP-DG(i-12:0/i-17:0) + Pyrophosphate; catalyst: Phosphatidate cytidylyltransferase 2 (CDS2); EC 2.7.7.41
5. CDP-DG(i-12:0/i-17:0) + Glycerol 3-phosphate => Cytidine monophosphate + PGP(i-12:0/i-17:0); catalyst: CDP-diacylglycerol--glycerol-3-phosphate 3-phosphatidyltransferase, mitochondrial (PGS1); EC 2.7.8.5
6. PGP(i-12:0/i-17:0) + Water => PG(i-12:0/i-17:0) + Phosphate; catalyst: Phosphatidylglycerophosphatase and protein-tyrosine phosphatase 1 (PTPMT1)
7. CDP-DG(i-24:0/i-24:0) + PG(i-12:0/i-17:0) => Cytidine monophosphate + CL(i-12:0/i-17:0/i-24:0/i-24:0); catalyst: Cardiolipin synthase (CRLS1)

Linked pathways
Glycolysis via Dihydroxyacetone phosphate

References
PMID 16678169, PMID 21173190, PMID 22409430, PMID 18238778, PMID 16460752, PMID 24549054, PMID 7772607, PMID 14702039, PMID 17974005